One subsystem of Path2Models BMID000000142647, a genome-scale metabolic model of Synechocystis sp. PCC 6803 substr. PCC-P: 3 reactions and 2 genes.
The model assigns no subsystems; reactions are grouped by the KEGG pathway of their KEGG reaction, so a group may be only a fragment of its pathway. Arrows are two-way because the pipeline did not curate directions.

1. Androsterone:NADP+ oxidoreductase, EC 1.1.1.209, 1.1.1.213, 1.1.1.50
   H(+) + 5alpha-androstane-3,17-dione + NADPH ⇌ NADP(+) + androsterone  (intracellular)
   Genes: MetaCyc_GJOT_1851_MONOMER

2. Testosterone:NADP+ 17-oxidoreductase, EC 1.1.1.239, 1.1.1.51, 1.1.1.62, 1.1.1.63, 1.1.1.64
   H(+) + androstenedione + NADPH ⇌ testosterone + NADP(+)  (intracellular)
   Genes: MetaCyc_GJOT_1984_MONOMER

3. Pregnenolone:NAD+ 3-oxidoreductase, EC 1.1.1.145, 1.1.1.51, 5.3.3.1
   H(+) + NADH(2-) + progesterone ⇌ pregnenolone + NAD(+)  (intracellular)
   Genes: MetaCyc_GJOT_1984_MONOMER

Subsystem: Steroid hormone biosynthesis